Streptomycin biosynthesis in Rhizobium leguminosarum bv. trifolii WSM1689
Subsystem of KBase model GCF_000517605.1, a genome-scale metabolic model of Rhizobium leguminosarum bv. trifolii WSM1689. It holds 7 reactions and 18 genes.
The model file names no subsystems; reactions are grouped by the subsystem or pathway that their identifiers have in BiGG, VMH, KEGG or MetaCyc, so a group may be only a fragment of its pathway.

reaction | equation | compartment | EC | gene rule | PMID
rxn01675_c0: dTTP:alpha-D-glucose-1-phosphate thymidylyltransferase | Glucose-1-phosphate + TTP <=> PPi + dTDPglucose | cytosol | 2.7.7.24 | RLEG3_RS02070 and RLEG3_RS06595 | -
rxn01997_c0: dTDPglucose 4,6-hydro-lyase | dTDPglucose => H2O + dTDP-4-oxo-6-deoxy-D-glucose | cytosol | 4.2.1.46 | RLEG3_RS22840 and RLEG3_RS15915 and RLEG3_RS06605 and RLEG3_RS02175 | -
rxn02000_c0: dTDP-4-dehydro-6-deoxy-D-glucose 3,5-epimerase | dTDP-4-oxo-6-deoxy-D-glucose <=> dTDP-4-oxo-L-rhamnose | cytosol | 5.1.3.13 | RLEG3_RS22855 and RLEG3_RS06610 | -
rxn02003_c0: dTDP-6-deoxy-L-mannose:NADP+ 4-oxidoreductase | NADP + dTDP-rhamnose <=> NADPH + H+ + dTDP-4-oxo-L-rhamnose | cytosol | 1.1.1.133 | RLEG3_RS06600 | -
rxn00883_c0: 1D-myo-Inositol 3-phosphate phosphohydrolase | H2O + Inositol 3-phosphate => Phosphate + L-Inositol | cytosol | 3.1.3.25 | RLEG3_RS32905 and RLEG3_RS32745 and RLEG3_RS18125 | -
rxn00879_c0: myo-Inositol:NAD+ 2-oxidoreductase | NAD + L-Inositol <=> NADH + H+ + 2-Inosose | cytosol | 1.1.1.18 | RLEG3_RS25900 and RLEG3_RS29070 and RLEG3_RS05940 | -
rxn00216_c0: ATP:D-glucose 6-phosphotransferase | ATP + D-Glucose <=> ADP + H+ + D-glucose-6-phosphate | cytosol | 2.7.1.1, 2.7.1.2 | RLEG3_RS22545 and RLEG3_RS29050 and RLEG3_RS29085 | -

Genes: RLEG3_RS22855, RLEG3_RS06610, RLEG3_RS22840, RLEG3_RS15915, RLEG3_RS06605, RLEG3_RS02175, RLEG3_RS25900, RLEG3_RS29070, RLEG3_RS05940, RLEG3_RS02070, RLEG3_RS06595, RLEG3_RS32905, RLEG3_RS32745, RLEG3_RS18125, RLEG3_RS22545, RLEG3_RS29050, RLEG3_RS29085, RLEG3_RS06600